12918_2017_441_MOESM3_ESM (jcapels/boimmg): Glyoxylate metabolism
Organism: an organism or community that the file does not name
15 reactions and 16 genes.

reaction | equation | compartment | EC | gene rule | PMID
HOXPRm: 2-hydroxy-3-oxopropionate reductase | (R)-Glycerate + NAD+ <-> 2-Hydroxy-3-oxopropanoate + H+ + NADH | mitochondrion | 1.1.1, 1.1.1.60 | evm.model.NODE_3324_length_52051_cov_26.457321.10 | -
ICL: Isocitrate lyase | Isocitrate -> Glyoxylate + Succinate | mitochondrion | 4.1.3.1 | evm.model.NODE_99_length_64956_cov_25.345034.7 | -
MALSm: malate synthase, mitochondrial | Acetyl-CoA + Glyoxylate + H2O -> CoA + H+ + L-Malate | mitochondrion | 2.3.3.9 | evm.model.NODE_1293_length_138555_cov_23.791967.19 or NSV4U002748.m.18883 | -
MTHFCx: Methenyltetrahydrofolate cyclohydrolase | 10-Formyltetrahydrofolate + H+ -> H2O + 5,10-Methenyltetrahydrofolate | peroxisome | 1.5.1.15, 3.5.4.9 | evm.model.NODE_5021_length_48911_cov_27.181206.7 | -
PGLYCPx: Phosphoglycolate phosphatase, glyoxysomal | 2-Phosphoglycolate + H2O -> Glycolate + Phosphate | peroxisome | 3.1.3.18 | evm.model.NODE_965_length_19984_cov_39.022667.4 | -
HDAO10x: (S)-2-hydroxy-acid oxidase | Glycolate + O2 -> Glyoxylate + Hydrogen peroxide | peroxisome | - | evm.model.NODE_1293_length_138555_cov_23.791967.8 | -
MALSx: malate synthase, glyoxysomal | Acetyl-CoA + Glyoxylate + H2O -> CoA + H+ + L-Malate | peroxisome | - | evm.model.NODE_1293_length_138555_cov_23.791967.19 or NSV4U002748.m.18883 | -
RBCh: Ribulose-bisphosphate carboxylase | O2 + D-Ribulose 1,5-bisphosphate -> 2-Phosphoglycolate + 3-Phospho-D-glycerate + 2 H+ | H | 1.13.11, 4.1.1.39 | 537_rbcS_cp | -
ACS: acetyl-CoA synthetase | Acetate + ATP + CoA -> Acetyl-CoA + AMP + Diphosphate | cytoplasm | 6.2.1.1 | evm.model.NODE_611_length_17596_cov_38.634293.6 or NSV4U000569.m.15014 | -
MALSh: malate synthase, chloroplast | Acetyl-CoA + Glyoxylate + H2O -> CoA + H+ + L-Malate | H | 2.3.3.9 | evm.model.NODE_1293_length_138555_cov_23.791967.19 or NSV4U002748.m.18883 | -
HYDAh: (FeFe)-hydrogenase, chloroplast | 2 Reduced ferredoxin <-> 2 Oxidized ferredoxin + 2 H+ + H2 | H | 1.12.7.2, 1.12.99.- | NSV4U017162.m.34948 | -
HYDA: (FeFe)-hydrogenase, cytoplasm | 2 Reduced ferredoxin <-> 2 Oxidized ferredoxin + 2 H+ + H2 | cytoplasm | 1.12.7.2, 1.12.99.- | NSV4U017162.m.34948 | -
HYDAm: (FeFe)-hydrogenase, mitochondria | 2 Reduced ferredoxin <-> 2 Oxidized ferredoxin + 2 H+ + H2 | mitochondrion | 1.12.7.2, 1.12.99.- | evm.model.NODE_8032_length_56989_cov_34.383003.2 and evm.model.NODE_2781_length_14987_cov_35.689262.4 | -
FTHDF: Formyltetrahydrofolate deformylase | 10-Formyltetrahydrofolate + H2O -> Formate + H+ + 5,6,7,8-Tetrahydrofolate | cytoplasm | - | NSV4U004631.m.21767 | -
FTHFL: Formate--tetrahydrofolate ligase | ATP + Formate + 5,6,7,8-Tetrahydrofolate -> 10-Formyltetrahydrofolate + ADP + Phosphate | cytoplasm | - | NSV4U002030.m.17729 or evm.model.NODE_4964_length_7293_cov_37.644863.1 | -

Genes: NSV4U004631.m.21767, NSV4U002030.m.17729, evm.model.NODE_4964_length_7293_cov_37.644863.1, evm.model.NODE_1293_length_138555_cov_23.791967.8, evm.model.NODE_3324_length_52051_cov_26.457321.10, evm.model.NODE_99_length_64956_cov_25.345034.7, evm.model.NODE_5021_length_48911_cov_27.181206.7, evm.model.NODE_965_length_19984_cov_39.022667.4, 537_rbcS_cp, evm.model.NODE_611_length_17596_cov_38.634293.6, NSV4U000569.m.15014, evm.model.NODE_1293_length_138555_cov_23.791967.19, NSV4U002748.m.18883, NSV4U017162.m.34948, evm.model.NODE_8032_length_56989_cov_34.383003.2, evm.model.NODE_2781_length_14987_cov_35.689262.4